Organism: Saccharomyces cerevisiae
Category: Metabolite Pathway / Metabolic

Summary
The biosynthesis of cardiolipin (CL) begins in the endoplasmic reticulum. Glycerone phosphate interacts with an NADPH resulting in the release of NADP and glycerol 3-phosphate. Glycerol 3-phosphate reacts with glycerol-3-phosphate O-acyltransferase resulting in the release of 1-acyl-sn-glycerol 3-phosphate (lysophosphatidic acid or LysoPA). The resulting compound reacts with an acyl-CoA via lysophosphatidate acyltransferase, resulting in the release of a phosphatidic acid (PA or 1,2-diacyl-sn-glycerol 3-phosphate). Phosphatidic acid is transported to the mitochondrial outer membrane. Once in, it gets transported into the mitochondrial inner membrane. The phosphatidic acid reacts with cytidine triphosphate through a phosphatidate cytidyltransferase resulting in the release of a CDP-diacylglycerol (CDP-DG). The resulting compound reacts with a glycerol 3-phosphate through a CDP-diacylglycerol-glycerol-3-phosphate 3-phosphatidyltransferase resulting in the release of cytidine monophosphate and phosphatidylglycerophosphate (PGP). PGP reacts with phosphatidylglycerophosphatase GEP4 resulting in the release of phosphatidylglycerol (PG). PG reacts with a CDP-DG through a cardiolipin synthase resulting in the release of CL and cytidine monophosphate. Cardiolipin remodelling begins with the removal of an acyl chain to form 1-monolysocardiolipin (1-MLCL) via the lipase Cld1p. This is followed by the enzyme Taz1p transferring an acyl chain from a phospholipid (e.g. phosphatidylcholine) to reform cardiolipin.

Proteins
Glycerol-3-phosphate O-acyltransferase 2 (GPT2, P36148); Glycerol-3-phosphate O-acyltransferase 1 (SCT1, P32784); acyl-CoA:lyso-phospholipid acyltransferase (ALE1, Q08548); Probable 1-acyl-sn-glycerol-3-phosphate acyltransferase (SLC1, P33333); Lipase 4 (TGL4, P36165); Lysophosphatidic acid:oleoyl-CoA acyltransferase 1 (LOA1, Q06508); Lipase 5 (TGL5, Q12043); CDP-diacylglycerol--glycerol-3-phosphate 3-phosphatidyltransferase (PGS1, P25578); Phosphatidate cytidylyltransferase, mitochondrial (TAM41, P53230); Phosphatidylglycerophosphatase GEP4, mitochondrial (GEP4, P38812); Protein UPS1, mitochondrial (UPS1, Q05776); Mitochondrial distribution and morphology protein 34 (MDM34, P53083); Phosphatidate cytidylyltransferase (CDS1, P38221); Mitochondrial distribution and morphology protein 35 (MDM35, O60200); Maintenance of mitochondrial morphology protein 1 (MMM1, P41800); Mitochondrial distribution and morphology protein 10 (MDM10, P18409); Mitochondrial distribution and morphology protein 12 (MDM12, Q92328); Cardiolipin synthase (CMP-forming) (CRD1, Q07560); lipase Cldp1 (CENPK1137D_3078, N1P9W4); transacylase Taz1p (CENPK1137D_1833, N1NWI7)

Metabolites
(2E)-Hexadecenoyl-CoA; 1-MLCL(0:0/16:0/16:0/16:0); 1-palmitoylglycerol 3-phosphate; 2-MLCL(16:0/16:0/16:0/0:0); CDP-DG(14:1(11Z)/14:1(9Z)); CDP-DG(18:1(11Z)/24:1(9Z)); CL(14:1(11Z)/14:1(9Z)/18:1(11Z)/24:1(9Z)); Coenzyme A; Cytidine monophosphate; Cytidine triphosphate; Glycerol 3-phosphate; Glycerone phosphate; Hydrogen Ion; NADP; NADPH; PA(14:1(11Z)/14:1(9Z)); PG(16:0/16:0); PGP(16:0/16:0); Palmityl-CoA; Phosphate; Pyrophosphate; Water

Reactions
1. Hydrogen Ion + Glycerone phosphate + NADPH => NADP + Glycerol 3-phosphate
2. (2E)-Hexadecenoyl-CoA + Glycerol 3-phosphate => Coenzyme A + 1-palmitoylglycerol 3-phosphate; catalysed by Glycerol-3-phosphate O-acyltransferase (GPT2, SCT1)
3. Palmityl-CoA + 1-palmitoylglycerol 3-phosphate => Coenzyme A + PA(14:1(11Z)/14:1(9Z)); catalysed by oleoyl-CoA: lysophosphatidate acyltransferase (LOA1, ALE1, TGL4, SLC1, TGL5)
4. Transport: PA(14:1(11Z)/14:1(9Z)) [Mitochondrial Outer Membrane] => PA(14:1(11Z)/14:1(9Z)) [Inner Membrane]; transporter: Ups1/Mdm35p heterodimer (UPS1, MDM35)
5. Transport: PA(14:1(11Z)/14:1(9Z)) [Endoplasmic Reticulum] => PA(14:1(11Z)/14:1(9Z)) [Mitochondrial Outer Membrane]; transporter: ERMES COMPLEX (MMM1, MDM12, MDM10, MDM34)
6. PA(14:1(11Z)/14:1(9Z)) + Cytidine triphosphate + Hydrogen Ion => CDP-DG(14:1(11Z)/14:1(9Z)) + Pyrophosphate; catalysed by Phosphatidate cytidylyltransferase (CDS1, TAM41); EC 2.7.7.41
7. CDP-DG(14:1(11Z)/14:1(9Z)) + Glycerol 3-phosphate => Cytidine monophosphate + PGP(16:0/16:0) + Hydrogen Ion; catalysed by CDP-diacylglycerol--glycerol-3-phosphate 3-phosphatidyltransferase (PGS1); EC 2.7.8.5
8. Water + PGP(16:0/16:0) => PG(16:0/16:0) + Phosphate; catalysed by Phosphatidylglycerophosphatase GEP4, mitochondrial (GEP4); EC 3.1.3.27
9. PG(16:0/16:0) + CDP-DG(18:1(11Z)/24:1(9Z)) => Cytidine monophosphate + Hydrogen Ion + CL(14:1(11Z)/14:1(9Z)/18:1(11Z)/24:1(9Z)); catalysed by Cardiolipin synthase (CMP-forming) (CRD1); EC 2.7.8.41
10. CL(14:1(11Z)/14:1(9Z)/18:1(11Z)/24:1(9Z)) => CL(14:1(11Z)/14:1(9Z)/18:1(11Z)/24:1(9Z)) (the change is not specified)
11. CL(14:1(11Z)/14:1(9Z)/18:1(11Z)/24:1(9Z)) => 1-MLCL(0:0/16:0/16:0/16:0); catalysed by lipase Cldp1 (CENPK1137D_3078)
12. 1-MLCL(0:0/16:0/16:0/16:0) => 2-MLCL(16:0/16:0/16:0/0:0)
13. 2-MLCL(16:0/16:0/16:0/0:0) => 2-MLCL(16:0/16:0/16:0/0:0) (the change is not specified)
14. 2-MLCL(16:0/16:0/16:0/0:0) => CL(14:1(11Z)/14:1(9Z)/18:1(11Z)/24:1(9Z)); catalysed by transacylase Taz1p (CENPK1137D_1833)

References
PMID 8196651, PMID 7961476, PMID 15210723, PMID 7476212, PMID 8789261, PMID 9169874, PMID 11544256, PMID 8196765, PMID 24374639, PMID 7608137, PMID 1332308, PMID 8972579, PMID 8203164

Pathway: Cardiolipin Biosynthesis CL(14:1(11Z)/14:1(9Z)/18:1(11Z)/24:1(9Z)) (SMP0008789, PW009647)